iAN1128_hydrogen (SBGlab/PROMICON): Glycolysis / Gluconeogenesis
Organism: an organism or community that the file does not name
17 reactions and 29 genes.
The model file names no subsystems; reactions are grouped by the subsystem or pathway that their identifiers have in BiGG, VMH, KEGG or MetaCyc, so a group may be only a fragment of its pathway.

- NAD + D-Glyceraldehyde3-phosphate + Orthophosphate ⇌ NADH + 3-Phospho-D-glyceroylphosphate + H in the cytosol. D-Glyceraldehyde-3-phosphateNAD+ oxidoreductase(phosphorylating), encoded by RPA0944.
- ATP + 3-Phospho-D-glycerate ⇌ ADP + 3-Phospho-D-glyceroylphosphate in the cytosol. ATP3-phospho-D-glycerate 1-phosphotransferase, encoded by RPA0943.
- D-Glyceraldehyde3-phosphate ⇌ Glyceronephosphate in the cytosol. D-Glyceraldehyde-3-phosphate ketol-isomerase, encoded by RPA2888.
- NAD + EnzymeN6-(dihydrolipoyl)lysine ⇌ NADH + EnzymeN6-(lipoyl)lysine + H in the cytosol. DihydrolipoamideNAD+ oxidoreductase, encoded by RPA0185 or RPA2863.
- 2-(alpha-Hydroxyethyl)thiaminediphosphate + EnzymeN6-(lipoyl)lysine + H → Thiamindiphosphate + [Dihydrolipoyllysine-residueacetyltransferase] in the cytosol. 2-(alpha-Hydroxyethyl)thiamine diphosphatelipoamide, encoded by (RPA2866 and RPA2867) or (RPA3922 and RPA3923).
- Thiamindiphosphate + Pyruvate → 2-(alpha-Hydroxyethyl)thiaminediphosphate + CO2 in the cytosol. pyruvatethiamin diphosphate acetaldehydetransferase, encoded by (RPA2866 and RPA2867) or (RPA3922 and RPA3923).
- Acetyl-CoA + EnzymeN6-(dihydrolipoyl)lysine ⇌ CoA + [Dihydrolipoyllysine-residueacetyltransferase] in the cytosol. acetyl-CoAenzyme N6-(dihydrolipoyl)lysine S-acetyltransferase, encoded by RPA2864.
- 2-Phospho-D-glycerate ⇌ Phosphoenolpyruvate + H2O in the cytosol. 2-Phospho-D-glycerate hydro-lyase, encoded by RPA2874.
- ADP + Phosphoenolpyruvate + H → ATP + Pyruvate in the cytosol. ATP:pyruvate 2-O-phosphotransferase, encoded by RPA2271 or RPA4193.
- Acetyl-CoA + 2 Reduced ferredoxin + CO2 + H ⇌ CoA + 2 Oxidized ferredoxin + Pyruvate in the cytosol. pyruvate:ferredoxin 2-oxidoreductase (CoA-acetylating), encoded by RPA4721.
- ATP + Oxaloacetate → ADP + Phosphoenolpyruvate + CO2 in the cytosol. ATPoxaloacetate carboxy-lyase (transphosphorylating), encoded by RPA0360.
- NAD + Ethanol ⇌ NADH + Acetaldehyde + H in the cytosol. EthanolNAD+ oxidoreductase, encoded by RPA1205 or RPA2018 or RPA3067 or RPA3655.
- NAD + Acetaldehyde + H2O → NADH + Acetate + 2 H in the cytosol. AcetaldehydeNAD+ oxidoreductase, encoded by RPA1206 or RPA2153.
- ATP + CoA + Acetate → Diphosphate + AMP + Acetyl-CoA in the cytosol. AcetateCoA ligase (AMP-forming), encoded by RPA0211 or RPA2302 or RPA3445.
- D-Glucose1-phosphate ⇌ D-Glucose6-phosphate in the cytosol. alpha-D-Glucose 1-phosphate 1,6-phosphomutase, encoded by RPA1484 or RPA3321.
- D-Glucose6-phosphate ⇌ D-Fructose6-phosphate in the cytosol. D-Glucose-6-phosphate ketol-isomerase, encoded by RPA3634.
- 2-Phospho-D-glycerate ⇌ 3-Phospho-D-glycerate in the cytosol. 2-Phospho-D-glycerate 2,3-phosphomutase, encoded by RPA0340 or RPA1200.

Genes: RPA0944, RPA2888, RPA0943, RPA0185, RPA2863, RPA2874, RPA2866, RPA2867, RPA3922, RPA3923, RPA4721, RPA0360, RPA2271, RPA4193, RPA3634, RPA0211, RPA2302, RPA3445, RPA1206, RPA2153, RPA1205, RPA2018, RPA3067, RPA3655, RPA1484, RPA3321, RPA0340, RPA1200, RPA2864